Pathway: Phenylalanine metabolism - Magnetospirillum sp. ME-1
KEGG pathway magn00360
Organism: Magnetospirillum sp. ME-1 (Prokaryotes > Bacteria > Alphaproteobacteria > Magnetospirillum)
Derived from the reference map by orthology, which does not show that the pathway is active here.
Class: Metabolism > Amino acid metabolism

## Phenylacetate degradation, phenylaxetate => acetyl-CoA/succinyl-CoA (module M00878, partly present)
1) Phenylacetic acid => Phenylacetyl-CoA. ATP + Phenylacetic acid + CoA <=> AMP + Diphosphate + Phenylacetyl-CoA (R02539, EC 6.2.1.30). Catalysed by phenylacetate-CoA ligase: WV31_08910, WV31_17145.
2) Phenylacetyl-CoA => 2-(1,2-Epoxy-1,2-dihydrophenyl)acetyl-CoA. Reaction R09838. No gene is listed for this step.
3) 2-(1,2-Epoxy-1,2-dihydrophenyl)acetyl-CoA <=> 2-Oxepin-2(3H)-ylideneacetyl-CoA (R09837, EC 5.3.3.18). Catalysed by 2-(1,2-epoxy-1,2-dihydrophenyl)acetyl-CoA isomerase: WV31_13540.
4) 2-Oxepin-2(3H)-ylideneacetyl-CoA => 3-Oxo-5,6-dehydrosuberyl-CoA semialdehyde. Reaction R09836. No gene is listed for this step.
5) 3-Oxo-5,6-dehydrosuberyl-CoA semialdehyde => 3-Oxo-5,6-dehydrosuberyl-CoA. Reaction R09820. No gene is listed for this step.
6) 3-Oxo-5,6-dehydrosuberyl-CoA => 5-Carboxy-2-pentenoyl-CoA. 3-Oxo-5,6-dehydrosuberyl-CoA + CoA <=> 5-Carboxy-2-pentenoyl-CoA + Acetyl-CoA (R09839, EC 2.3.1.223). Catalysed by 2-(1,2-epoxy-1,2-dihydrophenyl)acetyl-CoA isomerase: WV31_13540.
7) 5-Carboxy-2-pentenoyl-CoA => (3S)-3-Hydroxyadipyl-CoA. 5-Carboxy-2-pentenoyl-CoA + H2O <=> (3S)-3-Hydroxyadipyl-CoA (R06942, EC 4.2.1.17). Catalysed by enoyl-CoA hydratase: WV31_02905, WV31_06275.
8) (3S)-3-Hydroxyadipyl-CoA => 3-Oxoadipyl-CoA. (3S)-3-Hydroxyadipyl-CoA + NAD+ <=> 3-Oxoadipyl-CoA + NADH + H+ (R06941, EC 1.1.1.157). Catalysed by 3-hydroxybutyryl-CoA dehydrogenase: WV31_06280, WV31_15330.
9) 3-Oxoadipyl-CoA => Succinyl-CoA. Reaction R00829. No gene is listed for this step.

## Further reactions
- Phenylacetyl-CoA => Phenylglyoxylyl-CoA. Phenylacetyl-CoA + H2O + 2 Quinone <=> Phenylglyoxylyl-CoA + 2 Hydroquinone (R07222, EC 1.17.5.1). Catalysed by phenylacetyl-CoA:acceptor oxidoreductase: WV31_17125; phenylacetyl-CoA:acceptor oxidoreductase 27-kDa subunit: WV31_17130; phenylacetyl-CoA:acceptor oxidoreductase 26-kDa subunit: WV31_17135.
- Phenylglyoxylyl-CoA => alpha-Oxo-benzeneacetic acid. Phenylglyoxylyl-CoA + H2O <=> alpha-Oxo-benzeneacetic acid + CoA (R07294, EC 3.1.2.25). Catalysed by phenylacetyl-CoA:acceptor oxidoreductase: WV31_17125; phenylacetyl-CoA:acceptor oxidoreductase 27-kDa subunit: WV31_17130; phenylacetyl-CoA:acceptor oxidoreductase 26-kDa subunit: WV31_17135.
- alpha-Oxo-benzeneacetic acid => Benzoyl-CoA. alpha-Oxo-benzeneacetic acid + CoA + NAD+ <=> Benzoyl-CoA + CO2 + NADH + H+ (R02450, EC 1.2.1.58). Catalysed by phenylglyoxylate dehydrogenase alpha subunit: WV31_20655; phenylglyoxylate dehydrogenase beta subunit: WV31_20645; phenylglyoxylate dehydrogenase gamma subunit: WV31_20665; phenylglyoxylate dehydrogenase delta subunit: WV31_20660; phenylglyoxylate dehydrogenase epsilon subunit: WV31_20650.
- Phenylacetyl-CoA => Phenylacetic acid. Phenylacetyl-CoA + H2O <=> Phenylacetic acid + CoA (R09840, EC 3.1.2.-). Catalysed by acyl-CoA thioesterase: WV31_08900.
- Phenylpyruvate <=> L-Phenylalanine. L-Phenylalanine + 2-Oxoglutarate <=> Phenylpyruvate + L-Glutamate (R00694, EC 2.6.1.1, 2.6.1.9). Catalysed by aspartate aminotransferase: WV31_03025; histidinol-phosphate aminotransferase: WV31_14990.
- D-Phenylalanine => Phenylpyruvate. D-Phenylalanine + H2O + Quinone <=> Phenylpyruvate + Ammonia + Hydroquinone (R01374, EC 1.4.5.1). Catalysed by D-amino-acid dehydrogenase: WV31_09310.
- 2-Phenylacetamide => Phenylacetic acid. 2-Phenylacetamide + H2O <=> Phenylacetic acid + Ammonia (R02540, EC 3.5.1.4). Catalysed by amidase: WV31_20700.
- L-Phenylalanine => Phenethylamine. L-Phenylalanine <=> Phenethylamine + CO2 (R00699, EC 4.1.1.28). Catalysed by aromatic-L-amino-acid/L-tryptophan decarboxylase: WV31_09565, ubiquinol.
